Path2Models BMID000000142683: Pyrimidine metabolism
Organism: Bifidobacterium asteroides (strain PRL2011)
28 reactions and 33 genes.
The model assigns no subsystems; reactions are grouped by the KEGG pathway of their KEGG reaction, so a group may be only a fragment of its pathway. Arrows are two-way because the pipeline did not curate directions.

reaction | equation | compartment | EC | gene rule | PMID
MNXR56029_i: ATP:UMP phosphotransferase | UDP + ADP ⇌ ATP + UMP(2-) | intracellular | 2.7.4.14, 2.7.4.22, 2.7.4.25, 2.7.4.4 | BAST_0724 | -
MNXR56037_i: UMP:diphosphate phospho-alpha-D-ribosyltransferase | uracil + 5-phosphoribosyl diphosphate ⇌ diphosphate(3-) + UMP(2-) | intracellular | 2.4.2.9 | BAST_1556 | -
MNXR55810_i: Orotidine-5'-phosphate:diphosphate phospho-alpha-D-ribosyl-transferase | orotate + 5-phosphoribosyl diphosphate ⇌ diphosphate(3-) + orotidine 5'-phosphate(3-) | intracellular | 2.4.2.10 | BAST_0828 | -
MNXR3967_i: orotidine-5'-phosphate carboxy-lyase (UMP-forming) | H(+) + orotidine 5'-phosphate(3-) ⇌ CO(2) + UMP(2-) | intracellular | 4.1.1.23 | BAST_0831 | -
MNXR3903_i: Uridine triphosphate pyrophosphohydrolase | H(+) + diphosphate(3-) + UMP(2-) ⇌ UTP (3-) + H2O | intracellular | 3.1.3.31, 3.1.4.1, 3.6.1.19, 3.6.1.23, 3.6.1.8, 3.6.1.9 | BAST_0352 | -
MNXR59158_i: UTP:RNA uridylyltransferase | diphosphate(3-) + A 3'-phosphopolynucleotide ⇌ UTP (3-) + A 3'-phosphopolynucleotide | intracellular | 2.7.7.48, 2.7.7.52, 2.7.7.6 | BAST_0407 or BAST_0408 or BAST_1115 or BAST_1321 | -
MNXR59153_i: polyribonucleotide:phosphate uridylyltransferase | UDP + A 3'-phosphopolynucleotide ⇌ A 3'-phosphopolynucleotide + phosphate | intracellular | 2.7.7.8 | BAST_1418 | -
MNXR59157_i: CTP:RNA cytidylyltransferase (DNA-directed) | A 3'-phosphopolynucleotide + CTP(3-) ⇌ diphosphate(3-) + A 3'-phosphopolynucleotide | intracellular | 2.7.7.48, 2.7.7.6 | BAST_0407 or BAST_0408 or BAST_1115 or BAST_1321 | -
MNXR59155_i: polyribonucleotide:phosphate cytidylyltransferase | CDP + A 3'-phosphopolynucleotide ⇌ A 3'-phosphopolynucleotide + phosphate | intracellular | 2.7.7.8 | BAST_1418 | -
MNXR14584_i: Deoxycytidine triphosphate:DNA deoxynucleotidyltransferase (DNA-directed) | diphosphate(3-) + DNA ⇌ dCTP(3-) + DNA | intracellular | 2.7.7.7 | BAST_0002 or BAST_0511 or BAST_0576 or BAST_0708 or BAST_0933 or BAST_1529 or BAST_1545 | -
MNXR4649_i: 2'-Deoxyuridine 5'-triphosphate:oxydized-thioredoxin 2'-oxidoreductase | thioredoxin + CTP(3-) ⇌ thioredoxin disulfide + H2O + dCTP(3-) | intracellular | 1.17.4.2 | BAST_0285 | -
MNXR1475_i: dCTP aminohydrolase | H(+) + H2O + dCTP(3-) ⇌ NH4(+) + dUTP(3-) | intracellular | 3.5.4.13, 3.5.4.14 | BAST_1646 | -
MNXR4651_i: 2'-Deoxyuridine 5'-triphosphate:oxydized-thioredoxin 2'-oxidoreductase | thioredoxin disulfide + H2O + dUTP(3-) ⇌ UTP (3-) + thioredoxin | intracellular | 1.17.4.2 | BAST_0285 | -
MNXR55892_i: 2'-Deoxyuridine 5'-diphosphate:oxidized-thioredoxin 2'-oxidoreductase | thioredoxin + UDP ⇌ thioredoxin disulfide + H2O + dUDP | intracellular | 1.17.4.1 | BAST_1382 or BAST_1383 or BAST_1385 | -
MNXR5117_i: NADPH:oxidized-thioredoxin oxidoreductase | H(+) + thioredoxin disulfide + NADPH ⇌ thioredoxin + NADP(+) | intracellular | 1.6.4.5, 1.8.1.9 | BAST_0052 or BAST_1685 | -
MNXR55890_i: 2'-Deoxycytidine diphosphate:oxidized-thioredoxin 2'-oxidoreductase | thioredoxin + CDP ⇌ thioredoxin disulfide + H2O + dCDP | intracellular | 1.17.4.1 | BAST_1382 or BAST_1383 or BAST_1385 | -
MNXR1476_i: CTP aminohydrolase | H(+) + H2O + CTP(3-) ⇌ UTP (3-) + NH4(+) | intracellular | 3.5.4.13 | BAST_1646 | -
MNXR1317_i: UTP:ammonia ligase (ADP-forming) | 2 H(+) + CTP(3-) + ADP + phosphate ⇌ UTP (3-) + NH4(+) + ATP | intracellular | 6.3.4.2 | BAST_0885 | -
MNXR32700_i: UTP:L-glutamine amido-ligase (ADP-forming) | 2 H(+) + CTP(3-) + ADP + L-glutamate + phosphate ⇌ UTP (3-) + H2O + ATP + L-glutamine zwitterion | intracellular | 6.3.4.2 | BAST_0885 | -
MNXR33037_i: hydrogen-carbonate:L-glutamine amido-ligase (ADP-forming, carbamate-phosphorylating) | H2O + 2 ATP + L-glutamine zwitterion + bicarbonate ⇌ 2 H(+) + carbamoyl phosphate(2-) + 2 ADP + L-glutamate + phosphate | intracellular | 6.3.5.5 | BAST_1118 or BAST_1119 | -
MNXR856_i: carbamoyl-phosphate:L-aspartate carbamoyltransferase | H(+) + N-carbamoyl-L-aspartate(2-) + phosphate ⇌ carbamoyl phosphate(2-) + L-aspartate(1-) | intracellular | 2.1.3.2 | BAST_0833 or BAST_0834 | -
MNXR1816_i: dUTP nucleotidohydrolase | H2O + dUTP(3-) ⇌ H(+) + diphosphate(3-) + dUMP | intracellular | 3.6.1.19, 3.6.1.23 | BAST_0646 or BAST_0352 | -
MNXR5095_i: 5,10-Methylenetetrahydrofolate:dUMP C-methyltransferase | (6R)-5,10-methylenetetrahydrofolate + dUMP ⇌ dTMP + dihydrofolate(2-) | intracellular | 2.1.1.45 | BAST_1268 | -
MNXR14585_i: deoxythymidine triphosphate:DNA deoxynucleotidyltransferase (DNA-directed) | diphosphate(3-) + DNA ⇌ dTTP(3-) + DNA | intracellular | 2.7.7.7 | BAST_0002 or BAST_0511 or BAST_0576 or BAST_0708 or BAST_0933 or BAST_1529 or BAST_1545 | -
MNXR9364_i: (S)-dihydroorotate:fumarate oxidoreductase | orotate + succinate(2-) ⇌ (S)-dihydroorotate + fumarate(2-) | intracellular | 1.3.98.1 | BAST_0829 | -
MNXR1576_i: (S)-dihydroorotate amidohydrolase | H2O + (S)-dihydroorotate ⇌ H(+) + N-carbamoyl-L-aspartate(2-) | intracellular | 3.5.2.3 | BAST_0832 | -
MNXR59294_i: (S)-dihydroorotate:quinone oxidoreductase | orotate + a quinol ⇌ a quinone + (S)-dihydroorotate | intracellular | 1.3.5.2 | BAST_0829 | -
MNXR5700_i: (S)-dihydroorotate:NAD+ oxidoreductase | H(+) + NADH(2-) + orotate ⇌ (S)-dihydroorotate + NAD(+) | intracellular | 1.3.1.14, 1.3.3.2, 1.3.99.11 | BAST_0829 | -